Arginine and proline metabolism in Helicobacter pylori BCS100H1
Subsystem of AGORA2 Helicobacter pylori BCS100H1, a genome-scale metabolic model of Helicobacter pylori BCS100H1, version 2.01. It holds 22 reactions and 31 genes.
Reactions are grouped by the subsystem they have in other AGORA2 strains.

- 1-Pyrroline-4-hydroxy-2-carboxylate + Water + proton <-> 2,5-Dioxopentanoate + Ammonium in the cytoplasm. 1-Pyrroline-4-hydroxy-2-carboxylate aminohydrolase (decyclizing) (EC 3.5.4.22), encoded by HPBCS100H1_RS05315.
- 5-Deoxyadenosine + Water -> 5-deoxyribose + Adenine in the cytoplasm. 5-deoxyadenosine nuclosidase, no gene assigned.
- N(2)-acetyl-L-ornithine + Carbamoyl phosphate -> N-Acetyl-L-citrulline + hydrogenphosphate in the cytoplasm. N-acetylornithine carbamoyltransferase (EC 2.1.3.9), encoded by WP_001177257.1 or HPBCS100H1_RS02205.
- S-Adenosyl-L-methionine + proton -> S-Adenosylmethioninamine + Carbon dioxide in the cytoplasm. Adenosylmethionine Decarboxylase (EC 4.1.1.50), no gene assigned.
- 4-Guanidinobutanamide + Water -> 4-Guanidinobutanoate + Ammonium in the cytoplasm. amidase (EC 3.5.1.4), encoded by HPBCS100H1_RS01875.
- 4-Aminobutanoate + L-arginine <-> 4-Guanidinobutanoate + Ornithine in the cytoplasm. L-Arginine:glycine amidinotransferase, encoded by HPBCS100H1_RS05265 or WP_001155133.1.
- 2-Oxoglutarate + Ornithine -> L-Glutamate 5-semialdehyde + L-glutamate in the cytoplasm. ornithine transaminase (EC 2.6.1.13), no gene assigned.
- Water + 2-Phenylacetamide -> Ammonium + phenylacetate in the cytoplasm. amidase (EC 3.5.1.4), encoded by HPBCS100H1_RS01875.
- Acetamide + Water -> Acetate + Ammonium in the cytoplasm. amidase (EC 3.5.1.4), encoded by HPBCS100H1_RS01875.
- Acrylamide + Water -> acrylate + Ammonium in the cytoplasm. amidase (EC 3.5.1.4), encoded by HPBCS100H1_RS01875.
- L-arginine + proton -> agmatinium(2+) + Carbon dioxide in the cytoplasm. arginine decarboxylase (EC 4.1.1.19), encoded by HPBCS100H1_RS03295 or speA [WP_001158557.1].
- agmatinium(2+) + Water -> N-Carbamoylputrescine + Ammonium in the cytoplasm. Agmantine deiminase (EC 3.5.3.12), encoded by HPBCS100H1_RS03940 or HPBCS100H1_RS06210.
- creatinine + Water + proton <-> N-Methylhydantoin + Ammonium in the cytoplasm. Creatinine iminohydrolase, encoded by HPBCS100H1_RS03480 or HPBCS100H1_RS03470 or WP_025446965.1.
- 2-Oxoglutarate + erythro-4-hydroxy-L-glutamate(1-) -> 4-hydroxy-2-oxoglutarate(2-) + L-glutamate in the cytoplasm. L-Erythro-4-Hydroxyglutamate:2-Oxoglutarate Aminotransferase (EC 2.6.1.1), encoded by HPBCS100H1_RS02750 or WP_000967292.1.
- 4-hydroxy-2-oxoglutarate(2-) <-> glyoxylate + Pyruvate in the cytoplasm. 2-dehydro-3-deoxy-phosphogluconate aldolase (EC 4.1.2.14), encoded by (HPBCS100H1_RS00755 and HPBCS100H1_RS00755) or HPBCS100H1_RS00755.
- gamma-glutamyl-gamma-butyraldehyde + Water + Nicotinamide adenine dinucleotide phosphate <-> gamma-glutamyl-gamma aminobutyric acid + 2 proton + Nicotinamide adenine dinucleotide phosphate - reduced in the cytoplasm. gamma-glutamyl-gamma aminobutyric acid dehydrogenase (EC 1.2.1.-), encoded by HPBCS100H1_RS07035 or WP_000860852.1.
- gamma-glutamyl-gamma-butyraldehyde + Water + Nicotinamide adenine dinucleotide <-> gamma-glutamyl-gamma aminobutyric acid + 2 proton + Nicotinamide adenine dinucleotide - reduced in the cytoplasm. Gamma-glutamyl-gamma aminobutyric acid dehydrogenase, NAD (EC 1.2.1.-), encoded by WP_000860852.1 or HPBCS100H1_RS07035.
- ATP + Reduced glutathione + Spermidine -> ADP + Glutathionylspermidine + proton + hydrogenphosphate in the cytoplasm. Glutathionylspermidine synthetase (EC 6.3.1.8), encoded by WP_001197176.1.
- 5-Methylthioadenosine + Water -> 5-Methylthio-D-ribose + Adenine in the cytoplasm. methylthioadenosine nucleosidase (EC 3.2.2.16), no gene assigned.
- Nicotinamide adenine dinucleotide phosphate + L-proline <-> 1-Pyrroline-5-carboxylate + 2 proton + Nicotinamide adenine dinucleotide phosphate - reduced in the cytoplasm. L-ProlineNADP+ 5-oxidoreductase (EC 1.5.1.2), encoded by HPBCS100H1_RS06870 or WP_000404542.1.
- Nicotinamide adenine dinucleotide + L-proline -> 1-Pyrroline-5-carboxylate + 2 proton + Nicotinamide adenine dinucleotide - reduced in the cytoplasm. L-ProlineNAD+ 5-Oxidoreductase (EC 1.5.1.2, 1.5.99.8), encoded by WP_000404542.1 or HPBCS100H1_RS06870.
- Water + 2 proton + Urea -> Carbon dioxide + 2 Ammonium in the cytoplasm. urease (EC 3.5.1.5), encoded by (HPBCS100H1_RS06350 and HPBCS100H1_RS06350 and HPBCS100H1_RS06345) or ((WP_000583040.1 or HPBCS100H1_RS06335) and HPBCS100H1_RS06320 and (HPBCS100H1_RS06330 or WP_000357406.1) and (WP_000238761.1 or HPBCS100H1_RS06325)) or HPBCS100H1_RS00215.